One subsystem of Path2Models BMID000000142790, a genome-scale metabolic model of Enterococcus faecium NRRL B-2354: 3 reactions and 3 genes.
The model assigns no subsystems; reactions are grouped by the KEGG pathway of their KEGG reaction, so a group may be only a fragment of its pathway. Arrows are two-way because the pipeline did not curate directions.

reaction | equation | compartment | EC | gene rule | PMID
Phosphonoacetate phosphonohydrolase | H2O + hydrogen phosphonatoacetate(2-) <-> H(+) + acetate + phosphate | intracellular | 3.11.1.2 | M7W_2248 | -
(2-Aminoethyl)phosphonate:pyruvate aminotransferase | (2-aminoethyl)phosphonic acid zwitterion + pyruvate <-> L-alanine zwitterion + phosphonoacetaldehyde | intracellular | 2.6.1.37 | M7W_1185 | -
2-Phosphonoacetaldehyde phosphonohydrolase | H2O + phosphonoacetaldehyde <-> H(+) + acetaldehyde + phosphate | intracellular | 3.11.1.1 | M7W_1184 | -

Genes: M7W_2248, M7W_1184, M7W_1185

Subsystem: Phosphonate and phosphinate metabolism